MetaCyc:phylloquinol biosynthesis in Arabidopsis thaliana
Subsystem of Model Exported from COBRA Toolbox (emilpaulitz/PCM), a genome-scale metabolic model of Arabidopsis thaliana. It holds 3 reactions and 3 genes.

- [PR010401] Phytyl_diphosphate + 2-Carboxy-1,4-naphthoquinone => CO2, carbon dioxide + Diphosphate, Pyrophosphate + 2-Phytyl-1,4-naphthoquinone in the chloroplast. phytyl-diphosphate:2-carboxy-1,4-naphthoquinone phytyltransferase (EC 2.5.1.130), encoded by ABC4. Evidence and GPR from Uniprot or BRENDA
- Nicotinamide adenine dinucleotide phosphate - reduced + H+, proton + 2-Phytyl-1,4-naphthoquinone <=> Nicotinamide adenine dinucleotide phosphate + Demethylphylloquinol in the chloroplast. NADPH:demethylphylloquinone oxidoreductase (EC 1.6.5.12), encoded by NDC1.
- S-Adenosylmethionine + Demethylphylloquinol <=> Adenosylhomocysteine + H+, proton + Phylloquinol in the chloroplast. S-adenosyl-L-methionine:2-phytyl-1,4-naphthoquinol C-methyltransferase (EC 2.1.1.329), encoded by MENG.